Cardiolipin Biosynthesis CL(i-13:0/i-16:0/i-20:0/22:0) (SMP0446202)

Organism: Homo sapiens
Category: Metabolite Pathway / Metabolic

Description
Cardiolipin (CL) is an important component of the inner mitochondrial membrane where it constitutes about 20% of the total lipid composition. It is essential for the optimal function of numerous enzymes that are involved in mitochondrial energy metabolism (Wikipedia). Cardiolipin biosynthesis occurs mainly in the mitochondria, but there also exists an alternative synthesis route for CDP-diacylglycerol that takes place in the endoplasmic reticulum. This second route may supplement this pathway. All membrane-localized enzymes are coloured dark green in the image. First, dihydroxyacetone phosphate (or glycerone phosphate) from glycolysis is used by the cytosolic enzyme glycerol-3-phosphate dehydrogenase [NAD(+)] to synthesize sn-glycerol 3-phosphate. Second, the mitochondrial outer membrane enzyme glycerol-3-phosphate acyltransferase esterifies an acyl-group to the sn-1 position of sn-glycerol 3-phosphate to form 1-acyl-sn-glycerol 3-phosphate (lysophosphatidic acid or LPA). Third, the enzyme 1-acyl-sn-glycerol-3-phosphate acyltransferase converts LPA into phosphatidic acid (PA or 1,2-diacyl-sn-glycerol 3-phosphate) by esterifying an acyl-group to the sn-2 position of the glycerol backbone. PA is then transferred to the inner mitochondrial membrane to continue cardiolipin synthesis. Fourth, magnesium-dependent phosphatidate cytidylyltransferase catalyzes the conversion of PA into CDP-diacylglycerol. Fifth, CDP-diacylglycerol--glycerol-3-phosphate 3-phosphatidyltransferase synthesizes phosphatidylglycerophosphate (PGP). Sixth, phosphatidylglycerophosphatase and protein-tyrosine phosphatase dephosphorylates PGP to form phosphatidylglycerol (PG). Last, cardiolipin synthase catalyzes the synthesis of cardiolipin by transferring a phosphatidyl group from a second CDP-diacylglycerol to PG. It requires a divalent metal cation cofactor.

References
PMID 16678169, PMID 21173190, PMID 22409430, PMID 18238778, PMID 16460752, PMID 24549054, PMID 7772607, PMID 14702039, PMID 17974005